Phenylobacterium-zucineum (paromita98/RECONSTRUCTION-OF-GENOME-SCALE-METABOLIC-MODEL): fluoroacetate and fluorothreonine biosynthesis
Organism: Phenylobacterium zucineum
12 reactions and 3 genes.

1. Adenosine:phosphate alpha-D-ribosyltransferase (rxn01138_c0), EC 2.4.2.1
   Phosphate + Adenosine <=> Adenine + Ribose 1-phosphate  (cytosol)

2. Deoxyadenosine:orthophosphate ribosyltransferase (rxn01859_c0), EC 2.4.2.1
   Phosphate + Deoxyadenosine <=> Adenine + deoxyribose-1-phosphate  (cytosol)

3. Deoxyguanosine:orthophosphate ribosyltransferase (rxn01446_c0), EC 2.4.2.1
   Phosphate + Deoxyguanosine <=> Guanine + deoxyribose-1-phosphate  (cytosol)

4. guanosine:phosphate alpha-D-ribosyltransferase (rxn01548_c0), EC 2.4.2.1
   Phosphate + Guanosine <=> Ribose 1-phosphate + Guanine  (cytosol)

5. inosine:phosphate alpha-D-ribosyltransferase (rxn01358_c0), EC 2.4.2.1
   Phosphate + Inosine <=> Ribose 1-phosphate + HYXN  (cytosol)

6. Deoxyinosine:orthophosphate ribosyltransferase (rxn01985_c0), EC 2.4.2.1
   Phosphate + Deoxyinosine <=> HYXN + deoxyribose-1-phosphate  (cytosol)

7. deoxyuridine:orthophosphate 2-deoxy-D-ribosyltransferase (rxn01799_c0), EC 2.4.2.1
   Phosphate + Deoxyuridine <=> Uracil + deoxyribose-1-phosphate  (cytosol)

8. purine-nucleoside:phosphate ribosyltransferase (rxn01684_c0), EC 2.4.2.1
   Phosphate + Nebularine <=> Ribose 1-phosphate + Purine  (cytosol)

9. N-Ribosylnicotinamide:orthophosphate ribosyltransferase (rxn01646_c0), EC 2.4.2.1
   Phosphate + N-Ribosylnicotinamide => H+ + Nicotinamide + Ribose 1-phosphate  (cytosol)

10. Nicotinate D-ribonucleoside:orthophosphate ribosyltransferase (rxn01647_c0), EC 2.4.2.1
   Phosphate + Nicotinate D-ribonucleoside => H+ + Ribose 1-phosphate + Niacin  (cytosol)

11. Xanthosine:orthophosphate ribosyltransferase (rxn01649_c0), EC 2.4.2.1
   Phosphate + Xanthosine => Ribose 1-phosphate + XAN  (cytosol)

12. fluoroacetaldehyde:NAD+ oxidoreductase (rxn04951_c0), EC 1.2.1.69
   H2O + NAD + Fluoroacetaldehyde <=> 2 H+ + NADH + HFA  (cytosol)
   Genes: NC_011144_1_2233684_2232263 or NC_011144_1_2827533_2826115 or NC_011144_1_3263137_3261725

Genes: NC_011144_1_2233684_2232263, NC_011144_1_2827533_2826115, NC_011144_1_3263137_3261725